One subsystem of Cucumber (AsaLap/PlantGEMs), a genome-scale metabolic model of an organism or community that the file does not name: 7 reactions and 19 genes.

1. NADH-cytochrome b5 reductase, EC 1.6.2.2
   2 Ferricytochrome b5 + NADH + H+_c => 2 Ferrocytochrome b5 + NAD+  (cytosol)
   Genes: CsGy3G034830.1 or CsGy4G011600.1 or CsGy4G017730.1

2. glycosyl hydrolase family 1 protein / beta-glucosidase, putative (BG1), EC 3.2.1.-
   D-Glucosamine => H2O_c  (cytosol)
   Genes: CsGy1G020640.1 or CsGy3G042770.1 or CsGy1G029370.1

3. glycosyl hydrolase family 20 protein, EC 3.2.1.52
   Chitobiose + H2O_c => 2 N-Acetyl-D-glucosamine  (cytosol)
   Genes: CsGy3G027940.1 or CsGy5G006660.1

4. basic endochitinase, EC 3.2.1.14
   H2O_c => N-Acetyl-D-glucosamine  (cytosol)
   Genes: CsGy6G031920.1 or CsGy6G031930.1 or CsGy3G000360.1 or CsGy5G012510.1 or CsGy6G031980.1 or CsGy1G023960.1 or CsGy3G008510.1 or CsGy5G000740.1 or CsGy5G000730.1 or CsGy5G000700.1

5. basic endochitinase, EC 3.2.1.14
   H2O_c => N-Acetyl-D-glucosaminide  (cytosol)
   Genes: CsGy6G031920.1 or CsGy6G031930.1 or CsGy3G000360.1 or CsGy5G012510.1 or CsGy6G031980.1 or CsGy1G023960.1 or CsGy3G008510.1 or CsGy5G000740.1 or CsGy5G000730.1 or CsGy5G000700.1

6. N-acetylglucosamine-phosphate mutase, EC 5.4.2.3
   N-Acetyl-D-glucosamine 6-phosphate <=> N-Acetyl-D-glucosamine 1-phosphate  (cytosol)
   Genes: CsGy1G025670.1

7. DRT101 (DNA-DAMAGE-REPAIR/TOLERATION 101); intramolecular transferase, phosphotransferases, EC 5.4.2.3
   N-Acetyl-D-glucosamine 6-phosphate <=> N-Acetyl-alpha-D-glucosamine 1-phosphate  (cytosol)
   Genes: CsGy1G025670.1

Genes: CsGy3G027940.1, CsGy5G006660.1, CsGy3G034830.1, CsGy4G011600.1, CsGy4G017730.1, CsGy6G031920.1, CsGy6G031930.1, CsGy3G000360.1, CsGy5G012510.1, CsGy6G031980.1, CsGy1G023960.1, CsGy3G008510.1, CsGy5G000740.1, CsGy5G000730.1, CsGy5G000700.1, CsGy1G020640.1, CsGy3G042770.1, CsGy1G029370.1, CsGy1G025670.1

Subsystem: Aminosugars metabolism